FUCDEGRA-NP in an organism or community that the file does not name
Subsystem of C_beijerinckii_791 (DriesClose/Validation-PaRMMoSaHN), a genome-scale metabolic model of an organism or community that the file does not name. It holds 6 reactions and 11 genes.

reaction | equation | compartment | EC | gene rule | PMID
1,2-Ethanediol:NAD+ oxidoreductase | NAD + 1,2-Ethanediol <-> H+ + NADH + Glycolaldehyde | cytosol | 1.1.1.77 | HFBJIN_01535 or HFBJIN_08875 or HFBJIN_10030 or HFBJIN_11365 or HFBJIN_22385 or HFBJIN_23140 | -
Propane-1,2-diol:NAD+ oxidoreductase | NAD + 1,2-Propanediol <-> H+ + NADH + L-Lactaldehyde | cytosol | 1.1.1.77 | HFBJIN_01535 or HFBJIN_08875 or HFBJIN_10030 or HFBJIN_11365 or HFBJIN_22385 or HFBJIN_23140 | -
(S)-Propane-1,2-diol:NAD+ oxidoreductase | NAD + (2S)-propane-1,2-diol <-> H+ + NADH + L-Lactaldehyde | cytosol | 1.1.1.77 | HFBJIN_01535 or HFBJIN_08875 or HFBJIN_10030 or HFBJIN_11365 or HFBJIN_22385 or HFBJIN_23140 | -
(R)-Propane-1,2-diol:NAD+ oxidoreductase | NAD + (R)-1,2-Propanediol <-> H+ + NADH + D-Lactaldehyde | cytosol | 1.1.1.77 | HFBJIN_01535 or HFBJIN_08875 or HFBJIN_10030 or HFBJIN_11365 or HFBJIN_22385 or HFBJIN_23140 | -
L-Rhamnofuranose:NAD+ 1-oxidoreductase | NAD + L-Rhamnofuranose <-> H+ + NADH + L-Rhamno-1,4-lactone | cytosol | 1.1.1.173 | HFBJIN_02600 or HFBJIN_05825 or HFBJIN_09600 or HFBJIN_12485 or HFBJIN_19930 | -
L-fucose:NAD+ 1-oxidoreductase | NAD + L-Fucose <-> H+ + NADH + L-Fucono-1,5-lactone | cytosol | 1.1.1.173 | HFBJIN_02600 or HFBJIN_05825 or HFBJIN_09600 or HFBJIN_12485 or HFBJIN_19930 | -